Fatty acid metabolism - Corynebacterium canis
KEGG pathway ccaw01212
Organism: Corynebacterium canis (Prokaryotes > Bacteria > Actinomycetota > Corynebacterium)
Genes are placed on KEGG's reference pathway by orthology. The organism may not use every step.
Class: Pathway map

## Fatty acid biosynthesis, elongation (module M00083, complete in this genome)
1) Acetyl-[acyl-carrier protein] + Malonyl-[acyl-carrier protein] => Acetoacetyl-[acp]. Acetyl-[acyl-carrier protein] + Malonyl-[acyl-carrier protein] <=> Acetoacetyl-[acp] + CO2 + Acyl-carrier protein (R04355, EC 2.3.1.-). Catalysed by fatty acid synthase, bacteria type: fabF1 (CCANI_01045), fabF2 (CCANI_11235).
2) Acetoacetyl-[acp] => (3R)-3-Hydroxybutanoyl-[acyl-carrier protein]. (3R)-3-Hydroxybutanoyl-[acyl-carrier protein] + NADP+ <=> Acetoacetyl-[acp] + NADPH + H+ (R04533, EC 1.1.1.100, 2.3.1.-). Catalysed by 3-oxoacyl-[acyl-carrier protein] reductase: fabG2 (CCANI_04150), fabG3 (CCANI_09475); fatty acid synthase, bacteria type: fabF1, fabF2.
3) (3R)-3-Hydroxybutanoyl-[acyl-carrier protein] => But-2-enoyl-[acyl-carrier protein]. (3R)-3-Hydroxybutanoyl-[acyl-carrier protein] <=> But-2-enoyl-[acyl-carrier protein] + H2O (R04428, EC 2.3.1.-). Catalysed by fatty acid synthase, bacteria type: fabF1, fabF2.
4) But-2-enoyl-[acyl-carrier protein] => Butyryl-[acp]. Butyryl-[acp] + NAD+ <=> But-2-enoyl-[acyl-carrier protein] + NADH + H+ (R04429, EC 2.3.1.-). Catalysed by fatty acid synthase, bacteria type: fabF1, fabF2.
5) Butyryl-[acp] + Malonyl-[acyl-carrier protein] => 3-Oxohexanoyl-[acp]. Butyryl-[acp] + Malonyl-[acyl-carrier protein] <=> 3-Oxohexanoyl-[acp] + CO2 + Acyl-carrier protein (R04952, EC 2.3.1.-). Catalysed by fatty acid synthase, bacteria type: fabF1, fabF2.
6) 3-Oxohexanoyl-[acp] => (3R)-3-Hydroxyhexanoyl-[acyl-carrier protein]. (3R)-3-Hydroxyhexanoyl-[acyl-carrier protein] + NADP+ <=> 3-Oxohexanoyl-[acp] + NADPH + H+ (R04953, EC 1.1.1.100, 2.3.1.-). Catalysed by 3-oxoacyl-[acyl-carrier protein] reductase: fabG2, fabG3; fatty acid synthase, bacteria type: fabF1, fabF2.
7) (3R)-3-Hydroxyhexanoyl-[acyl-carrier protein] => trans-Hex-2-enoyl-[acp]. (3R)-3-Hydroxyhexanoyl-[acyl-carrier protein] <=> trans-Hex-2-enoyl-[acp] + H2O (R04954, EC 2.3.1.-). Catalysed by fatty acid synthase, bacteria type: fabF1, fabF2.
8) trans-Hex-2-enoyl-[acp] => Hexanoyl-[acp]. Hexanoyl-[acp] + NAD+ <=> trans-Hex-2-enoyl-[acp] + NADH + H+ (R04955, EC 2.3.1.-). Catalysed by fatty acid synthase, bacteria type: fabF1, fabF2.
9) Hexanoyl-[acp] + Malonyl-[acyl-carrier protein] => 3-Oxooctanoyl-[acp]. Hexanoyl-[acp] + Malonyl-[acyl-carrier protein] <=> 3-Oxooctanoyl-[acp] + CO2 + Acyl-carrier protein (R04957, EC 2.3.1.-). Catalysed by fatty acid synthase, bacteria type: fabF1, fabF2.
10) 3-Oxooctanoyl-[acp] => (3R)-3-Hydroxyoctanoyl-[acyl-carrier protein]. (3R)-3-Hydroxyoctanoyl-[acyl-carrier protein] + NADP+ <=> 3-Oxooctanoyl-[acp] + NADPH + H+ (R04536, EC 1.1.1.100, 2.3.1.-). Catalysed by 3-oxoacyl-[acyl-carrier protein] reductase: fabG2, fabG3; fatty acid synthase, bacteria type: fabF1, fabF2.
11) (3R)-3-Hydroxyoctanoyl-[acyl-carrier protein] => trans-Oct-2-enoyl-[acp]. (3R)-3-Hydroxyoctanoyl-[acyl-carrier protein] <=> trans-Oct-2-enoyl-[acp] + H2O (R04537, EC 2.3.1.-). Catalysed by fatty acid synthase, bacteria type: fabF1, fabF2.
12) trans-Oct-2-enoyl-[acp] => Octanoyl-[acp]. Octanoyl-[acp] + NAD+ <=> trans-Oct-2-enoyl-[acp] + NADH + H+ (R04958, EC 2.3.1.-). Catalysed by fatty acid synthase, bacteria type: fabF1, fabF2.
13) Octanoyl-[acp] + Malonyl-[acyl-carrier protein] => 3-Oxodecanoyl-[acp]. Octanoyl-[acp] + Malonyl-[acyl-carrier protein] <=> 3-Oxodecanoyl-[acp] + CO2 + Acyl-carrier protein (R04960, EC 2.3.1.-). Catalysed by fatty acid synthase, bacteria type: fabF1, fabF2.
14) 3-Oxodecanoyl-[acp] => (3R)-3-Hydroxydecanoyl-[acyl-carrier protein]. (3R)-3-Hydroxydecanoyl-[acyl-carrier protein] + NADP+ <=> 3-Oxodecanoyl-[acp] + NADPH (R04534, EC 1.1.1.100, 2.3.1.-). Catalysed by 3-oxoacyl-[acyl-carrier protein] reductase: fabG2, fabG3; fatty acid synthase, bacteria type: fabF1, fabF2.
15) (3R)-3-Hydroxydecanoyl-[acyl-carrier protein] => trans-Dec-2-enoyl-[acp]. (3R)-3-Hydroxydecanoyl-[acyl-carrier protein] <=> trans-Dec-2-enoyl-[acp] + H2O (R04535, EC 2.3.1.-). Catalysed by fatty acid synthase, bacteria type: fabF1, fabF2.
16) trans-Dec-2-enoyl-[acp] => Decanoyl-[acp]. Decanoyl-[acp] + NAD+ <=> trans-Dec-2-enoyl-[acp] + NADH + H+ (R04961, EC 2.3.1.-). Catalysed by fatty acid synthase, bacteria type: fabF1, fabF2.
17) Decanoyl-[acp] + Malonyl-[acyl-carrier protein] => 3-Oxododecanoyl-[acp]. Decanoyl-[acp] + Malonyl-[acyl-carrier protein] <=> 3-Oxododecanoyl-[acp] + CO2 + Acyl-carrier protein (R04963, EC 2.3.1.-). Catalysed by fatty acid synthase, bacteria type: fabF1, fabF2.
18) 3-Oxododecanoyl-[acp] => (3R)-3-Hydroxydodecanoyl-[acyl-carrier protein]. (3R)-3-Hydroxydodecanoyl-[acyl-carrier protein] + NADP+ <=> 3-Oxododecanoyl-[acp] + NADPH + H+ (R04964, EC 1.1.1.100, 2.3.1.-). Catalysed by 3-oxoacyl-[acyl-carrier protein] reductase: fabG2, fabG3; fatty acid synthase, bacteria type: fabF1, fabF2.
19) (3R)-3-Hydroxydodecanoyl-[acyl-carrier protein] => trans-Dodec-2-enoyl-[acp]. (3R)-3-Hydroxydodecanoyl-[acyl-carrier protein] <=> trans-Dodec-2-enoyl-[acp] + H2O (R04965, EC 2.3.1.-). Catalysed by fatty acid synthase, bacteria type: fabF1, fabF2.
20) trans-Dodec-2-enoyl-[acp] => Dodecanoyl-[acyl-carrier protein]. Dodecanoyl-[acyl-carrier protein] + NAD+ <=> trans-Dodec-2-enoyl-[acp] + NADH + H+ (R04724, EC 2.3.1.-). Catalysed by fatty acid synthase, bacteria type: fabF1, fabF2.
21) Dodecanoyl-[acyl-carrier protein] + Malonyl-[acyl-carrier protein] => 3-Oxotetradecanoyl-[acp]. Dodecanoyl-[acyl-carrier protein] + Malonyl-[acyl-carrier protein] <=> 3-Oxotetradecanoyl-[acp] + CO2 + Acyl-carrier protein (R04726, EC 2.3.1.-). Catalysed by fatty acid synthase, bacteria type: fabF1, fabF2.
22) 3-Oxotetradecanoyl-[acp] => (3R)-3-Hydroxytetradecanoyl-[acyl-carrier protein]. (3R)-3-Hydroxytetradecanoyl-[acyl-carrier protein] + NADP+ <=> 3-Oxotetradecanoyl-[acp] + NADPH + H+ (R04566, EC 1.1.1.100, 2.3.1.-). Catalysed by 3-oxoacyl-[acyl-carrier protein] reductase: fabG2, fabG3; fatty acid synthase, bacteria type: fabF1, fabF2.
23) (3R)-3-Hydroxytetradecanoyl-[acyl-carrier protein] => trans-Tetradec-2-enoyl-[acp]. (3R)-3-Hydroxytetradecanoyl-[acyl-carrier protein] <=> trans-Tetradec-2-enoyl-[acp] + H2O (R04568, EC 2.3.1.-). Catalysed by fatty acid synthase, bacteria type: fabF1, fabF2.
24) trans-Tetradec-2-enoyl-[acp] => Tetradecanoyl-[acp]. Tetradecanoyl-[acp] + NAD+ <=> trans-Tetradec-2-enoyl-[acp] + NADH + H+ (R04966, EC 2.3.1.-). Catalysed by fatty acid synthase, bacteria type: fabF1, fabF2.
25) Tetradecanoyl-[acp] + Malonyl-[acyl-carrier protein] => 3-Oxohexadecanoyl-[acp]. Tetradecanoyl-[acp] + Malonyl-[acyl-carrier protein] <=> 3-Oxohexadecanoyl-[acp] + CO2 + Acyl-carrier protein (R04968, EC 2.3.1.-). Catalysed by fatty acid synthase, bacteria type: fabF1, fabF2.
26) 3-Oxohexadecanoyl-[acp] => (3R)-3-Hydroxypalmitoyl-[acyl-carrier protein]. (3R)-3-Hydroxypalmitoyl-[acyl-carrier protein] + NADP+ <=> 3-Oxohexadecanoyl-[acp] + NADPH + H+ (R04543, EC 1.1.1.100, 2.3.1.-). Catalysed by 3-oxoacyl-[acyl-carrier protein] reductase: fabG2, fabG3; fatty acid synthase, bacteria type: fabF1, fabF2.
27) (3R)-3-Hydroxypalmitoyl-[acyl-carrier protein] => trans-Hexadec-2-enoyl-[acp]. (3R)-3-Hydroxypalmitoyl-[acyl-carrier protein] <=> trans-Hexadec-2-enoyl-[acp] + H2O (R04544, EC 2.3.1.-). Catalysed by fatty acid synthase, bacteria type: fabF1, fabF2.
28) trans-Hexadec-2-enoyl-[acp] => Hexadecanoyl-[acp]. Hexadecanoyl-[acp] + NAD+ <=> trans-Hexadec-2-enoyl-[acp] + NADH + H+ (R04969, EC 2.3.1.-). Catalysed by fatty acid synthase, bacteria type: fabF1, fabF2.

## Fatty acid biosynthesis, initiation (module M00082, partly present)
1) Acetyl-CoA => Malonyl-CoA. ATP + Acetyl-CoA + HCO3- <=> ADP + Orthophosphate + Malonyl-CoA (R00742, EC 6.4.1.2). Catalysed by acetyl-CoA/propionyl-CoA/long-chain acyl-CoA carboxylase, biotin carboxylase, biotin carboxyl carrier protein: accC (CCANI_02745).
2) Malonyl-CoA => Malonyl-[acyl-carrier protein]. Malonyl-CoA + Acyl-carrier protein <=> CoA + Malonyl-[acyl-carrier protein] (R01626, EC 2.3.1.-). Catalysed by fatty acid synthase, bacteria type: fabF1, fabF2.
3) From the substrate of step 1: Acetyl-CoA => Acetyl-[acyl-carrier protein]. Acetyl-CoA + Acyl-carrier protein <=> CoA + Acetyl-[acyl-carrier protein] (R01624, EC 2.3.1.-). Catalysed by fatty acid synthase, bacteria type: fabF1, fabF2.
4) Acetyl-[acyl-carrier protein] + Malonyl-[acyl-carrier protein] => Acetoacetyl-[acp]. Reaction R04355 (fabF1, fabF2), as in step 1 of module M00083.

## Further reactions
  3-Oxohexanoyl-CoA <=> Butanoyl-CoA + Acetyl-CoA. Acetyl-CoA + Butanoyl-CoA <=> CoA + 3-Oxohexanoyl-CoA (R01177, EC 2.3.1.9). Catalysed by acetyl-CoA C-acetyltransferase: CCANI_01585.
  Acetoacetyl-CoA <=> Acetyl-CoA. 2 Acetyl-CoA <=> CoA + Acetoacetyl-CoA (R00238, EC 2.3.1.9). Catalysed by acetyl-CoA C-acetyltransferase: CCANI_01585.
  Hexadecanoic acid => Palmitoyl-CoA. ATP + Hexadecanoic acid + CoA <=> AMP + Palmitoyl-CoA + Diphosphate (R01280, EC 6.2.1.3). Catalysed by long-chain-fatty-acid---CoA ligase: fadD (CCANI_01245), CCANI_10320, lcfB2 (CCANI_11870).
  Hexadecanoyl-[acp] => 3-Oxostearoyl-[acp]. Hexadecanoyl-[acp] + Malonyl-[acyl-carrier protein] <=> 3-Oxostearoyl-[acp] + Acyl-carrier protein + CO2 (R07762, EC 2.3.1.-). Catalysed by fatty acid synthase, bacteria type: fabF1, fabF2.
  3-Oxostearoyl-[acp] => (3R)-3-Hydroxyoctadecanoyl-[acyl-carrier protein]. 3-Oxostearoyl-[acp] + NADPH + H+ <=> (3R)-3-Hydroxyoctadecanoyl-[acyl-carrier protein] + NADP+ (R07763, EC 1.1.1.100, 2.3.1.-). Catalysed by 3-oxoacyl-[acyl-carrier protein] reductase: fabG2, fabG3; fatty acid synthase, bacteria type: fabF1, fabF2.
  (3R)-3-Hydroxyoctadecanoyl-[acyl-carrier protein] => (2E)-Octadecenoyl-[acp]. (3R)-3-Hydroxyoctadecanoyl-[acyl-carrier protein] <=> (2E)-Octadecenoyl-[acp] + H2O (R07764, EC 2.3.1.-). Catalysed by fatty acid synthase, bacteria type: fabF1, fabF2.
  (2E)-Octadecenoyl-[acp] => Octadecanoyl-[acyl-carrier protein]. (2E)-Octadecenoyl-[acp] + NADH + H+ <=> Octadecanoyl-[acyl-carrier protein] + NAD+ (R07765, EC 2.3.1.-). Catalysed by fatty acid synthase, bacteria type: fabF1, fabF2.
  Hexadecanoyl-[acp] => Palmitoyl-CoA. Hexadecanoyl-[acp] + CoA <=> Palmitoyl-CoA + Acyl-carrier protein (R10700, EC 2.3.1.-). Catalysed by fatty acid synthase, bacteria type: fabF1, fabF2.
  Links Stearoyl-CoA and Oleoyl-CoA. Stearoyl-CoA + NADPH + H+ + Oxygen <=> Oleoyl-CoA + NADP+ + 2 H2O (R12048, EC 1.14.19.-). Catalysed by NADPH-dependent stearoyl-CoA 9-desaturase: desA3 (CCANI_03295); stearoyl-CoA 9-desaturase NADPH oxidoreductase: CCANI_03290.

## Modules complete in this genome
  beta-Oxidation, acyl-CoA synthesis (M00086)
  Fatty acid biosynthesis, elongation (M00083)
